A KEGG organism pathway
Organism: Streptococcus pneumoniae G54 (serotype 19F) (Prokaryotes > Bacteria > Bacilli > Streptococcus)
Projected from a reference pathway through KEGG orthologs, so not all of it need apply to this organism.

Reaction sequence 1:
1) Pyruvate => (S)-2-Acetolactate. (S)-2-Acetolactate + CO2 <=> 2 Pyruvate (R00226, EC 2.2.1.6). Catalysed by acetolactate synthase I/II/III large subunit: SPG_0407; acetolactate synthase I/III small subunit: SPG_0408.
2) (S)-2-Acetolactate <=> 3-Hydroxy-3-methyl-2-oxobutanoic acid (R05071, EC 1.1.1.86). Catalysed by ketol-acid reductoisomerase: SPG_0409.
3) 3-Hydroxy-3-methyl-2-oxobutanoic acid => (R)-2,3-Dihydroxy-3-methylbutanoate. (R)-2,3-Dihydroxy-3-methylbutanoate + NADP+ <=> 3-Hydroxy-3-methyl-2-oxobutanoic acid + NADPH + H+ (R04440, EC 1.1.1.86). Catalysed by ketol-acid reductoisomerase: SPG_0409.
  Alternative to steps 2-3: (S)-2-Acetolactate => (R)-2,3-Dihydroxy-3-methylbutanoate. (R)-2,3-Dihydroxy-3-methylbutanoate + NADP+ <=> (S)-2-Acetolactate + NADPH + H+ (R04439, EC 1.1.1.86). Catalysed by ketol-acid reductoisomerase: SPG_0409.
4) (R)-2,3-Dihydroxy-3-methylbutanoate => 3-Methyl-2-oxobutanoic acid. (R)-2,3-Dihydroxy-3-methylbutanoate <=> 3-Methyl-2-oxobutanoic acid + H2O (R04441, EC 4.2.1.9). Catalysed by dihydroxy-acid dehydratase: SPG_2063.
5) 3-Methyl-2-oxobutanoic acid <=> L-Valine. L-Valine + 2-Oxoglutarate <=> 3-Methyl-2-oxobutanoic acid + L-Glutamate (R01214, EC 2.6.1.42). Catalysed by branched-chain amino acid aminotransferase: SPG_0776.
6) New starting compound: 2-Oxobutanoate => (S)-2-Aceto-2-hydroxybutanoate. Pyruvate + 2-Oxobutanoate <=> (S)-2-Aceto-2-hydroxybutanoate + CO2 (R08648, EC 2.2.1.6). Catalysed by acetolactate synthase I/II/III large subunit: SPG_0407; acetolactate synthase I/III small subunit: SPG_0408.
7) (S)-2-Aceto-2-hydroxybutanoate <=> (R)-3-Hydroxy-3-methyl-2-oxopentanoate (R05069, EC 1.1.1.86). Catalysed by ketol-acid reductoisomerase: SPG_0409.
8) (R)-3-Hydroxy-3-methyl-2-oxopentanoate => (R)-2,3-Dihydroxy-3-methylpentanoate. (R)-2,3-Dihydroxy-3-methylpentanoate + NADP+ <=> (R)-3-Hydroxy-3-methyl-2-oxopentanoate + NADPH + H+ (R05068, EC 1.1.1.86). Catalysed by ketol-acid reductoisomerase: SPG_0409.
9) (R)-2,3-Dihydroxy-3-methylpentanoate => (S)-3-Methyl-2-oxopentanoic acid. (R)-2,3-Dihydroxy-3-methylpentanoate <=> (S)-3-Methyl-2-oxopentanoic acid + H2O (R05070, EC 4.2.1.9). Catalysed by dihydroxy-acid dehydratase: SPG_2063.
10) (S)-3-Methyl-2-oxopentanoic acid <=> L-Isoleucine. L-Isoleucine + 2-Oxoglutarate <=> (S)-3-Methyl-2-oxopentanoic acid + L-Glutamate (R02199, EC 2.6.1.42). Catalysed by branched-chain amino acid aminotransferase: SPG_0776.

Reaction sequence 2:
1) 3-Methyl-2-oxobutanoic acid + Acetyl-CoA => alpha-Isopropylmalate. alpha-Isopropylmalate + CoA <=> Acetyl-CoA + 3-Methyl-2-oxobutanoic acid + H2O (R01213, EC 2.3.3.13). Catalysed by 2-isopropylmalate synthase: SPG_1151.
2) alpha-Isopropylmalate => (2R,3S)-3-Isopropylmalate. alpha-Isopropylmalate <=> 2-Isopropylmaleate + H2O (R03968, EC 4.2.1.33). Catalysed by 3-isopropylmalate/(R)-2-methylmalate dehydratase small subunit: SPG_1147. Then: (2R,3S)-3-Isopropylmalate <=> 2-Isopropylmaleate + H2O (R04001, EC 4.2.1.33). Catalysed by 3-isopropylmalate/(R)-2-methylmalate dehydratase small subunit: SPG_1147.
3) (2R,3S)-3-Isopropylmalate => 4-Methyl-2-oxopentanoate. (2R,3S)-3-Isopropylmalate + NAD+ <=> (2S)-2-Isopropyl-3-oxosuccinate + NADH + H+ (R04426, EC 1.1.1.85). Catalysed by 3-isopropylmalate dehydrogenase: SPG_1149. Then: 4-Methyl-2-oxopentanoate + CO2 <=> (2S)-2-Isopropyl-3-oxosuccinate (R01652). Non-enzymatic.

Further reactions:
  (R)-2-Methylmalate => 2-Methylmaleate. (R)-2-Methylmalate <=> 2-Methylmaleate + H2O (R03896, EC 4.2.1.35). Catalysed by 3-isopropylmalate/(R)-2-methylmalate dehydratase small subunit: SPG_1147.
  2-Methylmaleate => D-erythro-3-Methylmalate. 2-Methylmaleate + H2O <=> D-erythro-3-Methylmalate (R03898, EC 4.2.1.35). Catalysed by 3-isopropylmalate/(R)-2-methylmalate dehydratase small subunit: SPG_1147.
  D-erythro-3-Methylmalate => 2-Oxobutanoate. 2-Oxobutanoate + CO2 + NADH + H+ <=> D-erythro-3-Methylmalate + NAD+ (R00994, EC 1.1.1.85). Catalysed by 3-isopropylmalate dehydrogenase: SPG_1149.
  L-Aspartate => 4-Phospho-L-aspartate. ATP + L-Aspartate <=> ADP + 4-Phospho-L-aspartate (R00480, EC 2.7.2.4). Catalysed by aspartate kinase: SPG_0379.
  4-Phospho-L-aspartate => L-Aspartate 4-semialdehyde. L-Aspartate 4-semialdehyde + Orthophosphate + NADP+ <=> 4-Phospho-L-aspartate + NADPH + H+ (R02291, EC 1.2.1.11). Catalysed by aspartate-semialdehyde dehydrogenase: asd (SPG_0940).
  2-Oxoglutarate <=> L-Glutamate. L-Alanine + 2-Oxoglutarate <=> Pyruvate + L-Glutamate (R00258, EC 2.6.1.2). Catalysed by alanine-synthesizing transaminase: SPG_1896.
  2-Oxoglutarate => Succinyl-CoA. 2-Oxoglutarate + CoA + NAD+ <=> Succinyl-CoA + CO2 + NADH + H+ (R08549, EC 1.2.1.105). Catalysed by dihydrolipoyl dehydrogenase: lpdA (SPG_1062).
  2-Oxoadipate => Glutaryl-CoA. 2-Oxoadipate + CoA + NAD+ <=> Glutaryl-CoA + CO2 + NADH + H+ (R01933, EC 1.2.1.-). Catalysed by dihydrolipoyl dehydrogenase: lpdA.
  Pyruvate => Acetyl-CoA. Pyruvate + CoA + NAD+ <=> Acetyl-CoA + CO2 + NADH + H+ (R00209, EC 1.2.1.104). Catalysed by pyruvate dehydrogenase E1 component subunit alpha: SPG_1065; pyruvate dehydrogenase E1 component subunit beta: SPG_1064; dihydrolipoyl dehydrogenase: lpdA; pyruvate dehydrogenase E2 component (dihydrolipoyllysine-residue acetyltransferase): SPG_1063.
  (S)-2-Acetolactate => (R)-Acetoin. (S)-2-Acetolactate <=> (R)-Acetoin + CO2 (R02948, EC 4.1.1.5). Catalysed by acetolactate decarboxylase: SPG_1332.
  3-Methyl-2-oxobutanoic acid => 2-Methylpropanoyl-CoA. 3-Methyl-2-oxobutanoic acid + CoA + NAD+ <=> 2-Methylpropanoyl-CoA + CO2 + NADH + H+ (R01210, EC 1.2.1.25). Catalysed by dihydrolipoyl dehydrogenase: lpdA.
  2-Oxobutanoate <=> (S)-2-Aminobutanoate. (S)-2-Aminobutanoate + 2-Oxoglutarate <=> 2-Oxobutanoate + L-Glutamate (R10991, EC 2.6.1.42). Catalysed by branched-chain amino acid aminotransferase: SPG_0776.
  (S)-3-Methyl-2-oxopentanoic acid => (S)-2-Methylbutanoyl-CoA. (S)-3-Methyl-2-oxopentanoic acid + CoA + NAD+ <=> (S)-2-Methylbutanoyl-CoA + CO2 + NADH + H+ (R03171, EC 1.2.1.25). Catalysed by dihydrolipoyl dehydrogenase: lpdA.
  alpha-Isopropylmalate => (2R,3S)-3-Isopropylmalate. (2R,3S)-3-Isopropylmalate <=> alpha-Isopropylmalate (R10170, EC 4.2.1.33). Catalysed by 3-isopropylmalate/(R)-2-methylmalate dehydratase small subunit: SPG_1147.
  (2R,3S)-3-Isopropylmalate => 4-Methyl-2-oxopentanoate. (2R,3S)-3-Isopropylmalate + NAD+ <=> 4-Methyl-2-oxopentanoate + CO2 + NADH + H+ (R10052, EC 1.1.1.85). Catalysed by 3-isopropylmalate dehydrogenase: SPG_1149.
  4-Methyl-2-oxopentanoate <=> L-Leucine. L-Leucine + 2-Oxoglutarate <=> 4-Methyl-2-oxopentanoate + L-Glutamate (R01090, EC 2.6.1.42). Catalysed by branched-chain amino acid aminotransferase: SPG_0776.
  4-Methyl-2-oxopentanoate => 3-Methylbutanoyl-CoA. 4-Methyl-2-oxopentanoate + CoA + NAD+ <=> 3-Methylbutanoyl-CoA + CO2 + NADH + H+ (R01651, EC 1.2.1.25). Catalysed by dihydrolipoyl dehydrogenase: lpdA.
  Links 2-Oxo-5-methylthiopentanoic acid and Homomethionine. 2-Oxo-5-methylthiopentanoic acid + L-Amino acid <=> Homomethionine + 2-Oxo acid (R08622, EC 2.6.1.-). Catalysed by branched-chain amino acid aminotransferase: SPG_0776.
  Links 2-Oxo-6-methylthiohexanoic acid and Dihomomethionine. 2-Oxo-6-methylthiohexanoic acid + L-Amino acid <=> Dihomomethionine + 2-Oxo acid (R08626, EC 2.6.1.-). Catalysed by branched-chain amino acid aminotransferase: SPG_0776.

This pathway is 2-Oxocarboxylic acid metabolism - Streptococcus pneumoniae G54 (serotype 19F).
KEGG pathway spx01210
Class: Pathway map

Modules complete in this genome:
  Valine/isoleucine biosynthesis, pyruvate => valine / 2-oxobutanoate => isoleucine (M00019)
  Pyruvate oxidation, pyruvate => acetyl-CoA (M00307)
